AGORA 1.03 Staphylococcus epidermidis ATCC 12228: Pyrimidine catabolism
Organism: Staphylococcus epidermidis ATCC 12228
12 reactions and 10 genes.

reaction | equation | compartment | EC | gene rule | PMID
DCTPAH: dCTP aminohydrolase (dUMP-forming) | dCTP + 2 H2O → dUMP + Ammonium + Diphosphate | cytosol | - | g.165.peg.709 | -
DCMPDA: DCMP Deaminase | dCMP + H2O + H+ ⇌ dUMP + Ammonium | cytosol | 3.5.4.12 | g.165.peg.589 | -
DCYTD: Deoxycytidine Deaminase | Deoxycytidine + H2O + H+ → Deoxyuridine + Ammonium | cytosol | 3.5.4.5 | g.165.peg.709 or g.165.peg.2043 | -
DHPM1: Dihydropyrimidinase (5, 6-Dihydrouracil) | 5,6-dihydrouracil + H2O → N-carbamoyl-beta-alaninate + H+ | cytosol | 3.5.2.2 | g.165.peg.1939 or g.165.peg.1186 or g.165.peg.390 | -
DUTPDP: DUTP Diphosphatase | dUTP + H2O → dUMP + H+ + Diphosphate | cytosol | 3.6.1.-, 3.6.1.23, 3.6.1.9 | g.165.peg.1483 | -
r0236: 5, 6-Dihydrouracil:NAD+ Oxidoreductase | 5,6-dihydrouracil + NAD+ → H+ + NADH + uracil | cytosol | - | g.165.peg.611 | -
PYNP2r: Pyrimidine-Nucleoside Phosphorylase (Uracil) | phosphate + Uridine ⇌ alpha-D-Ribose 1-phosphate + uracil | cytosol | 2.4.2.2, 2.4.2.3 | g.165.peg.710 | -
PYNP1r: pyrimidine nucleoside phosphorylase cytosine | cytosine + alpha-D-Ribose 1-phosphate ⇌ Cytidine + phosphate | cytosol | - | g.165.peg.710 | -
CYTD: Cytidine Deaminase | Cytidine + H2O + H+ → Ammonium + Uridine | cytosol | 3.5.4.5 | g.165.peg.709 or g.165.peg.2043 | -
r0330: 5, 6-Dihydrothymine:NAD+ Oxidoreductase | H+ + NADH + Thymine → 5,6-dihydrothymine + NAD+ | cytosol | 1.3.1.1 | g.165.peg.611 | -
DHPM2: Dihydropyrimidinase (Dihydrothymine) | 5,6-dihydrothymine + H2O → 3-Ureidoisobutyrate + H+ | cytosol | 3.5.2.2 | g.165.peg.1939 or g.165.peg.390 or g.165.peg.1186 | -
r0377: ATP:Deoxycitidine 5-Phosphotransferase | ATP + Deoxycytidine → ADP + dCMP + H+ | cytosol | - | g.165.peg.1346 | -

Genes: g.165.peg.709, g.165.peg.2043, g.165.peg.589, g.165.peg.1939, g.165.peg.1186, g.165.peg.390, g.165.peg.1483, g.165.peg.710, g.165.peg.611, g.165.peg.1346